One subsystem of metaCycRxns (SysBioChalmers/RAVEN), a genome-scale metabolic model of an organism or community that the file does not name: 7 reactions.

1. Ethanol:NAD+ oxidoreductase, EC 1.1.1.1
   Ethanol + NAD <-> Acetaldehyde + NADH + H+

2. acetaldehyde:NAD+ oxidoreductase (CoA-acetylating), EC 1.2.1.10
   Acetaldehyde + CoA + NAD <-> Acetyl-CoA + NADH + H+

3. Acetyl-CoA:formate C-acetyltransferase, EC 2.3.1.54
   Acetyl-CoA + Formate <-> CoA + Pyruvate

4. (R)-Lactate:NAD+ oxidoreductase, EC 1.1.1.28
   NADH + H+ + Pyruvate -> D-Lactate + NAD

5. Acetyl-CoA:orthophosphate acetyltransferase, EC 2.3.1.8
   Acetyl-CoA + Phosphate <-> Acetylphosphate + CoA

6. ATP:acetate phosphotransferase, EC 2.7.2.15, 2.7.2.1
   Acetate + ATP <-> Acetylphosphate + ADP

7. H2 oxidizing hydrogenase, EC 1.12.7.2
   H2 + 2 Oxidized-ferredoxins <-> 2 H+ + 2 Reduced-ferredoxins

Subsystem: superpathway of fermentation (Chlamydomonas reinhardtii)